KBase model GCF_000284615.1: Exchange and demand reactions
Organism: Marinobacter nauticus ATCC 49840
85 reactions.

Boundary reactions, extracellular space, leaves the system: BET; Cytosine; D-Mannitol; L-methionine R-oxide; Sulfoacetate; hexanesulfonate; Taurine; Spermidine; L-Cysteate; Vitamin B12; N-Acetyl-D-glucosamine; Fumarate; Ornithine; Isethionate; Thiamin; D-Methionine; Sorbitol; Hg2+; Sucrose; Maltose; Nitrite; MOPS; Uracil; Ursin; H2S2O3; L-Glutamine; L-Valine; Cd2+; Cbl; L-Methionine S-oxide; L-Glutamate; GLUM; L-Histidine; Pb; L-Methionine; PAN; Allantoin; CO2; Succinate; Vitamin B12r; methanesulfonate; L-Lysine; Nitrate; Ferrichrome; ocdca; Palmitate; L-Leucine; 4-Hydroxy-benzylalcohol; Myristic acid; PPi; Putrescine; TRHL; L-Proline; ethanesulfonate; Salicin; L-Isoleucine; Dulcose; D-Mannose; L-Lactate; HYXN; butanesulfonate; Choline; Fe(III)dicitrate; Citrate; D-Fructose.
Boundary reactions, extracellular space, both ways: Ca2+; O2; H+; Sulfate; Cl-; Mn2+; fe3; K+; Co2+; Phosphate; Cu2+; Zn2+; Mg; D-Glucose; NH3; Na+; H2O.
Boundary reactions, cytosol, leaves the system: Biomass; glycogen(n-1); S-Adenosyl-4-methylthio-2-oxobutanoate.